Phenylalanine, tyrosine and tryptophan biosynthesis in Meiothermus silvanus (strain ATCC 700542 / DSM 9946 / VI-R2)
Subsystem of Path2Models BMID000000141129, a genome-scale metabolic model of Meiothermus silvanus (strain ATCC 700542 / DSM 9946 / VI-R2). It holds 29 reactions and 39 genes.
The model assigns no subsystems; reactions are grouped by the KEGG pathway of their KEGG reaction, so a group may be only a fragment of its pathway. Arrows are two-way because the pipeline did not curate directions.

reaction | equation | compartment | EC | gene rule | PMID
MNXR5139_i: L-serine hydro-lyase [adding 1-C-(indol-3-yl)glycerol 3-phosphate; L-tryptophan and glyceraldehyde-3-phosphate-forming] | H2O + D-glyceraldehyde 3-phosphate + L-tryptophan zwitterion <-> L-serine + (1S,2R)-1-C-(indol-3-yl)glycerol 3-phosphate(2-) | intracellular | 4.2.1.20 | Mesil_1838 or Mesil_1839 or MetaCyc_GJ9Q_1873_MONOMER or MetaCyc_GJ9Q_1874_MONOMER | -
MNXR5141_i: (1S,2R)-1-C-(indol-3-yl)glycerol 3-phosphate D-glyceraldehyde-3-phosphate-lyase | indole + D-glyceraldehyde 3-phosphate <-> (1S,2R)-1-C-(indol-3-yl)glycerol 3-phosphate(2-) | intracellular | 4.1.2.8, 4.2.1.20 | Mesil_1839 or MetaCyc_GJ9Q_1873_MONOMER or MetaCyc_GJ9Q_1874_MONOMER | -
MNXR3091_i: 1-(2-Carboxyphenylamino)-1-deoxy-D-ribulose-5-phosphate carboxy-lyase(cyclizing) | H(+) + 1-(2-carboxylatophenylamino)-1-deoxy-D-ribulose 5-phosphate(3-) <-> CO(2) + H2O + (1S,2R)-1-C-(indol-3-yl)glycerol 3-phosphate(2-) | intracellular | 4.1.1.48 | Mesil_2155 or MetaCyc_GJ9Q_2194_MONOMER | -
MNXR4404_i: prephenate hydro-lyase (decarboxylating; phenylpyruvate-forming) | H(+) + prephenate <-> CO(2) + H2O + keto-phenylpyruvate | intracellular | 1.3.1.12, 4.2.1.51, 4.2.1.91 | Mesil_2091 | -
MNXR8552_i: L-arogenate hydro-lyase (decarboxylating; L-phenylalanine-forming) | H(+) + L-arogenate(1-) <-> CO(2) + H2O + L-phenylalanine | intracellular | 4.2.1.51, 4.2.1.91 | Mesil_2091 | -
MNXR4402_i: Prephenate:NAD+ oxidoreductase(decarboxylating) | prephenate + NAD(+) <-> NADH(2-) + CO(2) + 3-(4-hydroxyphenyl)pyruvate | intracellular | 1.3.1.12, 1.3.1.43, 1.3.1.52 | Mesil_1613 or MetaCyc_GJ9Q_1643_MONOMER | -
MNXR32524_i: L-tyrosine:2-oxoglutarate aminotransferase | 2-oxoglutarate + L-tyrosine zwitterion <-> 3-(4-hydroxyphenyl)pyruvate + L-glutamate | intracellular | 2.6.1.1, 2.6.1.5, 2.6.1.57, 2.6.1.9 | Mesil_3018 or Mesil_2619 or Mesil_3402 or MetaCyc_GJ9Q_2608_MONOMER | -
MNXR4403_i: Prephenate:NADP+ oxidoreductase(decarboxylating) | CO(2) + 3-(4-hydroxyphenyl)pyruvate + NADPH <-> NADP(+) + prephenate | intracellular | 1.3.1.13, 1.3.1.43 | Mesil_1613 | -
MNXR55917_i: Shikimate:NADP+ 3-oxidoreductase | H(+) + NADPH + 3-Dehydroshikimate <-> NADP(+) + shikimate | intracellular | 1.1.1.25, 1.1.1.282 | Mesil_2226 or MetaCyc_GJ9Q_2267_MONOMER | -
MNXR4842_i: ATP:shikimate 3-phosphotransferase | H(+) + 3-phosphoshikimate + ADP <-> ATP + shikimate | intracellular | 2.7.1.71 | Mesil_1330 or MetaCyc_GJ9Q_1351_MONOMER | -
MNXR59365_i: Shikimate:pyrroloquinoline-quinone 3-oxidoreductase | 3-Dehydroshikimate + pyrroloquinoline quinol(3-) <-> pyrroloquinoline quinone + shikimate | intracellular | 1.1.5.8, 1.1.99.25 | Mesil_2226 | -
MNXR56274_i: shikimate:NAD+ 3-oxidoreductase | H(+) + NADH(2-) + 3-Dehydroshikimate <-> shikimate + NAD(+) | intracellular | 1.1.1.-, 1.1.1.25, 1.1.1.282 | Mesil_2226 | -
MNXR7121_i: L-phenylalanine:NAD+ oxidoreductase (deaminating) | H2O + NAD(+) + L-phenylalanine <-> H(+) + NADH(2-) + NH4(+) + keto-phenylpyruvate | intracellular | 1.4.1.20, 1.4.1.9 | Mesil_2619 or Mesil_3018 or Mesil_3402 | -
MNXR729_i: chorismate pyruvate-lyase (amino-accepting; anthranilate-forming) | H(+) + anthranilate + H2O + pyruvate <-> NH4(+) + chorismate(2-) | intracellular | 4.1.3.27 | Mesil_0341 or Mesil_0342 | -
MNXR1160_i: 5-O-(1-Carboxyvinyl)-3-phosphoshikimate phosphate-lyase (chorismate-forming) | chorismate(2-) + phosphate <-> 5-O-(1-carboxylatovinyl)-3-phosphonatoshikimate | intracellular | 4.2.3.5 | Mesil_1331 or MetaCyc_GJ9Q_1352_MONOMER | -
MNXR4464_i: Phosphoenolpyruvate:3-phosphoshikimate 5-O-(1-carboxyvinyl)-transferase | 3-phosphoshikimate + phosphoenolpyruvate <-> 5-O-(1-carboxylatovinyl)-3-phosphonatoshikimate + phosphate | intracellular | 2.5.1.19 | Mesil_0125 or MetaCyc_GJ9Q_127_MONOMER | -
MNXR32743_i: Chorismate pyruvate-lyase (amino-accepting) | H(+) + anthranilate + pyruvate + L-glutamate <-> chorismate(2-) + L-glutamine zwitterion | intracellular | 4.1.3.27 | Mesil_0341 or Mesil_0342 or MetaCyc_GJ9Q_348_MONOMER or MetaCyc_GJ9Q_349_MONOMER | -
MNXR1159_i: Chorismate pyruvatemutase | chorismate(2-) <-> prephenate | intracellular | 5.4.99.5 | Mesil_1269 or Mesil_1822 or MetaCyc_GJ9Q_1857_MONOMER or MetaCyc_GJ9Q_2130_MONOMER | -
MNXR10200_i: L-Phenylalanine:oxygen oxidoreductase (deaminating) | H2O + dioxygen + L-phenylalanine <-> NH4(+) + keto-phenylpyruvate + hydrogen peroxide | intracellular | 1.4.3.2 | Mesil_2619 or Mesil_3018 or Mesil_3402 | -
MNXR14134_i: L-Tyrosine:oxygen oxidoreductase (deaminating) | H(+) + H2O + dioxygen + L-tyrosine zwitterion <-> H(+) + NH4(+) + 3-(4-hydroxyphenyl)pyruvate + hydrogen peroxide | intracellular | 1.4.3.2 | Mesil_2619 or Mesil_3018 or Mesil_3402 | -
MNXR18726_i: L-tyrosine:pyruvate aminotransferase | pyruvate + L-tyrosine zwitterion <-> 3-(4-hydroxyphenyl)pyruvate + L-alanine zwitterion | intracellular | 2.6.1.58 | Mesil_2619 or Mesil_3018 or Mesil_3402 | -
MNXR8072_i: L-phenylalanine:pyruvate aminotransferase | pyruvate + L-phenylalanine <-> keto-phenylpyruvate + L-alanine zwitterion | intracellular | 2.6.1.58 | Mesil_2619 or Mesil_3018 or Mesil_3402 | -
MNXR32168_i: L-Phenylalanine:2-oxoglutarate aminotransferase | 2-oxoglutarate + L-phenylalanine <-> keto-phenylpyruvate + L-glutamate | intracellular | 2.6.1.1, 2.6.1.24, 2.6.1.42, 2.6.1.5, 2.6.1.57, 2.6.1.58, 2.6.1.60, 2.6.1.7, 2.6.1.9 | Mesil_2619 or Mesil_3402 or Mesil_3018 or MetaCyc_GJ9Q_3066_MONOMER | -
MNXR5140_i: L-serine hydro-lyase (adding indole; L-tryptophan-forming) | H2O + L-tryptophan zwitterion <-> indole + L-serine | intracellular | 4.2.1.122, 4.2.1.20 | Mesil_1838 or Mesil_1839 or MetaCyc_GJ9Q_1873_MONOMER or MetaCyc_GJ9Q_1874_MONOMER | -
MNXR1486_i: Phosphoenolpyruvate:D-erythrose-4-phosphate C-(1-carboxyvinyl)transferase (phosphate hydrolysing, 2-carboxy-2-oxoethyl-forming) | H2O + D-erythrose 4-phosphate(2-) + phosphoenolpyruvate <-> 7-phospho-2-dehydro-3-deoxy-D-arabino-heptonate + phosphate | intracellular | 2.5.1.54, 4.1.2.15 | Mesil_1269 or MetaCyc_GJ9Q_1290_MONOMER | -
MNXR1594_i: 2-Dehydro-3-deoxy-D-arabino-heptonate 7-phosphate phosphate-lyase (cyclyzing) | (-)-3-dehydroquinate + phosphate <-> 7-phospho-2-dehydro-3-deoxy-D-arabino-heptonate | intracellular | 4.2.3.4, 4.6.1.3 | Mesil_1329 or MetaCyc_GJ9Q_1350_MONOMER | -
MNXR55047_i: N-(5-Phospho-D-ribosyl)anthranilate:pyrophosphate phosphoribosyl-transferase | anthranilate + 5-phosphoribosyl diphosphate <-> diphosphate(3-) + N-(5-phosphonato-beta-D-ribosyl)anthranilate | intracellular | 2.4.2.18 | Mesil_0337 or MetaCyc_GJ9Q_344_MONOMER | -
MNXR4422_i: N-(5-Phospho-beta-D-ribosyl)anthranilate ketol-isomerase | N-(5-phosphonato-beta-D-ribosyl)anthranilate <-> 1-(2-carboxylatophenylamino)-1-deoxy-D-ribulose 5-phosphate(3-) | intracellular | 5.3.1.24 | Mesil_1240 or MetaCyc_GJ9Q_1261_MONOMER | -
MNXR55233_i: 3-Dehydroquinate hydro-lyase | H2O + 3-Dehydroshikimate <-> (-)-3-dehydroquinate | intracellular | 4.2.1.10 | Mesil_2471 or MetaCyc_GJ9Q_2512_MONOMER | -